# Cardiolipin Biosynthesis CL(i-14:0/a-13:0/i-19:0/i-12:0) (SMP0061071, PW062022)

Organism: Homo sapiens
Category: Disease

## Summary
Cardiolipin (CL) is an important component of the inner mitochondrial membrane where it constitutes about 20% of the total lipid composition. It is essential for the optimal function of numerous enzymes that are involved in mitochondrial energy metabolism. (Wikipedia) Cardiolipin biosynthesis occurs mainly in the mitochondria, but there also exists an alternative synthesis route for CDP-diacylglycerol that takes place in the endoplasmic reticulum. This second route may supplement this pathway. All membrane-localized enzymes are coloured dark green in the image. First, dihydroxyacetone phosphate (or glycerone phosphate) from glycolysis is used by the cytosolic enzyme glycerol-3-phosphate dehydrogenase [NAD(+)] to synthesize sn-glycerol 3-phosphate. Second, the mitochondrial outer membrane enzyme glycerol-3-phosphate acyltransferase esterifies an acyl-group to the sn-1 position of sn-glycerol 3-phosphate to form 1-acyl-sn-glycerol 3-phosphate (lysophosphatidic acid or LPA). Third, the enzyme 1-acyl-sn-glycerol-3-phosphate acyltransferase converts LPA into phosphatidic acid (PA or 1,2-diacyl-sn-glycerol 3-phosphate) by esterifying an acyl-group to the sn-2 position of the glycerol backbone. PA is then transferred to the inner mitochondrial membrane to continue cardiolipin synthesis. Fourth, magnesium-dependent phosphatidate cytidylyltransferase catalyzes the conversion of PA into CDP-diacylglycerol. Fifth, CDP-diacylglycerol--glycerol-3-phosphate 3-phosphatidyltransferase synthesizes phosphatidylglycerophosphate (PGP). Sixth, phosphatidylglycerophosphatase and protein-tyrosine phosphatase dephosphorylates PGP to form phosphatidylglycerol (PG). Last, cardiolipin synthase catalyzes the synthesis of cardiolipin by transferring a phosphatidyl group from a second CDP-diacylglycerol to PG. It requires a divalent metal cation cofactor. Newly synthesized cardiolipins undergo remodeling, a process carried out by the enzyme tafazzin. A mutated tafazzin gene disrupts this post-synthetic remodeling and causes Barth syndrome (BTHS), an X-linked human disease (PMID: 16973164). BTHS patients seem to lack acyl specificity and consequently, many potential cardiolipin species can exist (PMID: 16226238).

## Reactions and transport
1. NADH + Dihydroxyacetone phosphate + Hydrogen Ion => NAD + Glycerol 3-phosphate; enzyme: Glycerol-3-phosphate dehydrogenase [NAD(+)], cytoplasmic (GPD1)
2. Isotetradecanoyl-CoA + Glycerol 3-phosphate => Coenzyme A + LPA(i-14:0/0:0); enzyme: Glycerol-3-phosphate acyltransferase 1, mitochondrial (GPAM)
3. LPA(i-14:0/0:0) + Anteisotridecanoyl-CoA => Coenzyme A + PA(i-14:0/a-13:0); enzyme: 1-acyl-sn-glycerol-3-phosphate acyltransferase epsilon (AGPAT5)
4. Cytidine triphosphate + PA(i-14:0/a-13:0) => CDP-DG(i-14:0/a-13:0) + Pyrophosphate; enzyme: Phosphatidate cytidylyltransferase 2 (CDS2); EC 2.7.7.41
5. CDP-DG(i-14:0/a-13:0) + Glycerol 3-phosphate => Cytidine monophosphate + PGP(i-14:0/a-13:0); enzyme: CDP-diacylglycerol--glycerol-3-phosphate 3-phosphatidyltransferase, mitochondrial (PGS1); EC 2.7.8.5
6. Water + PGP(i-14:0/a-13:0) => PG(i-14:0/a-13:0) + Phosphate; enzyme: Phosphatidylglycerophosphatase and protein-tyrosine phosphatase 1 (PTPMT1)
7. PG(i-14:0/a-13:0) + CDP-DG(i-19:0/i-12:0) => Cytidine monophosphate + CL(i-14:0/a-13:0/i-19:0/i-12:0); enzyme: Cardiolipin synthase (CRLS1)

## Linked pathways
Glycolysis via Dihydroxyacetone phosphate

## Proteins
Phosphatidate cytidylyltransferase 2 (CDS2, O95674); Cardiolipin synthase (CRLS1, Q9UJA2); CDP-diacylglycerol--glycerol-3-phosphate 3-phosphatidyltransferase, mitochondrial (PGS1, Q32NB8); Glycerol-3-phosphate acyltransferase 1, mitochondrial (GPAM, Q9HCL2); Glycerol-3-phosphate dehydrogenase [NAD(+)], cytoplasmic (GPD1, P21695); Phosphatidylglycerophosphatase and protein-tyrosine phosphatase 1 (PTPMT1, Q8WUK0); 1-acyl-sn-glycerol-3-phosphate acyltransferase epsilon (AGPAT5, Q9NUQ2)

## Metabolites
Anteisotridecanoyl-CoA; CDP-DG(i-14:0/a-13:0); CDP-DG(i-19:0/i-12:0); CL(i-14:0/a-13:0/i-19:0/i-12:0); Coenzyme A; Cytidine monophosphate; Cytidine triphosphate; Dihydroxyacetone phosphate; Glycerol 3-phosphate; Hydrogen Ion; Isotetradecanoyl-CoA; LPA(i-14:0/0:0); NAD; NADH; PA(i-14:0/a-13:0); PG(i-14:0/a-13:0); PGP(i-14:0/a-13:0); Phosphate; Pyrophosphate; Water

## References
PMID 16678169, PMID 21173190, PMID 22409430, PMID 18238778, PMID 16460752, PMID 24549054, PMID 7772607, PMID 14702039, PMID 17974005